Model Exported from COBRA Toolbox (emilpaulitz/PCM): MetaCyc:Inorganic Nitrogen Assimilation
Organism: an organism or community that the file does not name
5 reactions and 4 genes.

- Adenosine 5-triphosphate + Glutamate + Ammonia + 1.55063 prot_G01209 => Adenosine 5-diphosphate + Orthophosphate + Glutamine + H+, proton in the chloroplast. Gln synthetase (EC 6.3.1.2), encoded by ATCol_0_5G34880. Rhea 16169, 16170; KEGG R00253; MetaNetX MNXR100024.
- alpha-Ketoglutarate, 2-Oxoglutarate + Glutamine + 2 H+, proton + 2 Reduced ferredoxin + 0.300673 prot_G00424 => 2 Glutamate + 2 Oxidized ferredoxin in the chloroplast. L-glutamate:ferredoxin oxidoreductase (transaminating) (EC 1.4.7.1), encoded by ATCol_0_2G45610. KEGG R00021; MetaNetX MNXR100245.
- alpha-Ketoglutarate, 2-Oxoglutarate + Glutamine + 2 H+, proton + 2 Reduced ferredoxin + 0.298901 prot_G01482 => 2 Glutamate + 2 Oxidized ferredoxin in the chloroplast. L-glutamate:ferredoxin oxidoreductase (transaminating) (EC 1.4.7.1), encoded by ATCol_0_5G12860. KEGG R00021; MetaNetX MNXR100245.
- alpha-Ketoglutarate, 2-Oxoglutarate + Glutamine + 2 H+, proton + 2 Reduced ferredoxin + 0.409501 prot_G01324 => 2 Glutamate + 2 Oxidized ferredoxin in the chloroplast. L-glutamate:ferredoxin oxidoreductase (transaminating) (EC 1.4.7.1), encoded by ATCol_0_5G51060. KEGG R00021; MetaNetX MNXR100245.
- Nicotinamide adenine dinucleotide - reduced + alpha-Ketoglutarate, 2-Oxoglutarate + Glutamine + H+, proton + 0.801452 prot_G01324 => 2 Glutamate + Nicotinamide adenine dinucleotide in the chloroplast. L-glutamate:NAD+ oxidoreductase (transaminating) (EC 1.4.1.14), encoded by ATCol_0_5G51060. Rhea 13753, 13754; KEGG R00093; MetaNetX MNXR100289.

Genes: ATCol_0_5G34880, ATCol_0_2G45610, ATCol_0_5G12860, ATCol_0_5G51060